Lactobacillus reuteri strain KLR4001 (Tjmoutinho/Lactobacillus): Atrazine degradation
Organism: Limosilactobacillus reuteri
4 reactions and 3 genes.
The model file names no subsystems; reactions are grouped by the subsystem or pathway that their identifiers have in BiGG, VMH, KEGG or MetaCyc, so a group may be only a fragment of its pathway.

reaction | equation | compartment | EC | gene rule | PMID
rxn04779 | H2O + H+ + Cyromazine <-> NH3 + N-Cyclopropylammeline | cytosol | 3.5.4.- | 1598_._303_._peg_._1469 | -
rxn04780 | H2O + H+ + N-Cyclopropylammeline <-> NH3 + N-Cyclopropylammelide | cytosol | 3.5.4.- | 1598_._303_._peg_._1469 | -
rxn04781 | H2O + H+ + N-Cyclopropylammelide <-> Cyanuric acid + Cyclopropylamine | cytosol | 3.5.4.- | 1598_._303_._peg_._1469 | -
biuret amidohydrolase | H2O + Biuret <-> NH3 + Allophanate | cytosol | 3.5.1.84 | 1598_._303_._peg_._1483 or 1598_._303_._peg_._263 | -